One subsystem of bacc_sp_cf (Porthmeus/MeMoMe), a genome-scale metabolic model of an organism or community that the file does not name: 8 reactions.

1. N-Ribosylnicotinamide:orthophosphate ribosyltransferase, EC 2.4.2.1
   Phosphate + N-Ribosylnicotinamide ⇌ Ribose 1-phosphate + Nicotinamide + H+  (cytosol)

2. Nicotinate D-ribonucleoside:orthophosphate ribosyltransferase, EC 2.4.2.1
   Phosphate + Nicotinate D-ribonucleoside ⇌ Ribose 1-phosphate + Niacin + H+  (cytosol)

3. Nicotinate-nucleotide:pyrophosphate phosphoribosyltransferase, EC 2.4.2.19
   2 H+ + PRPP + Quinolinate → PPi + CO2 + Nicotinate ribonucleotide  (cytosol)

4. ATP:nicotinamide-nucleotide adenylyltransferase, EC 2.7.7.1, 2.7.7.18
   ATP + Nicotinate ribonucleotide + H+ ⇌ PPi + Deamido-NAD  (cytosol)

5. Deamino-NAD+:ammonia ligase (AMP-forming), EC 6.3.1.5, 6.3.5.1
   ATP + NH3 + Deamido-NAD → PPi + NAD + AMP + H+  (cytosol)

6. Deamido-NAD+:L-glutamine amido-ligase (AMP-forming), EC 6.3.5.1
   ATP + H2O + L-Glutamine + Deamido-NAD → PPi + NAD + L-Glutamate + AMP  (cytosol)

7. rxn02401, EC 2.7.1.173, 2.7.1.22
   ADP + Nicotinate ribonucleotide ⇌ ATP + Nicotinate D-ribonucleoside  (cytosol)
   Note: GF.lumpGCALDdegradation

8. ATP:nicotinamide-nucleotide adenylyltransferase, EC 2.7.7.1, 2.7.7.18
   ATP + Nicotinamide ribonucleotide ⇌ PPi + NAD  (cytosol)

Subsystem: (42) Vitamin B3: Nicotinate and nicotinamide